One subsystem of iEC1364_W_unique_geranyl (ivanmm25/FLYCOP_tools), a genome-scale metabolic model of an organism or community that the file does not name: 4 reactions and 4 genes.
The model file names no subsystems; reactions are grouped by the subsystem or pathway that their identifiers have in BiGG, VMH, KEGG or MetaCyc, so a group may be only a fragment of its pathway.

- H+ + 2 Glyoxylate → CO2 + 2-Hydroxy-3-oxopropanoate in the cytosol. Glyoxalate carboligase (EC 4.1.1.47), encoded by ECW_m0579.
- ATP + (R)-Glycerate → ADP + H+ + 3-Phospho-D-glycerate in the cytosol. Glycerate kinase (EC 2.7.1.31), encoded by ECW_m0585.
- Nicotinamide adenine dinucleotide - reduced + H+ + Glyoxylate → Nicotinamide adenine dinucleotide + Glycolate in the cytosol. Glycolate dehydrogenase (NAD) (EC 1.1.1.26, 1.1.1.29, 1.1.1.79), encoded by ECW_m3825 or ECW_m1141.
- H+ + Nicotinamide adenine dinucleotide phosphate - reduced + Glyoxylate → Nicotinamide adenine dinucleotide phosphate + Glycolate in the cytosol. Glycolate dehydrogenase (NADP) (EC 1.1.1.79), encoded by ECW_m1141 or ECW_m3825.

Genes: ECW_m0579, ECW_m0585, ECW_m3825, ECW_m1141

Subsystem: Glyoxylate Metabolism